One subsystem of AGORA2 Lactobacillus paracasei subsp paracasei Lpp17, a genome-scale metabolic model of Lactobacillus paracasei subsp paracasei Lpp17, version 2.01: 4 reactions and 7 genes.
Reactions are grouped by the subsystem they have in other AGORA2 strains.

reaction | equation | compartment | EC | gene rule | PMID
Ferroxidase | 4 Fe2+ + 4 H+ + O2 => 4 Fe3+ + 2 H2O | cytoplasm | 1.16.3.1 | LPP17_RS08780 or LPP17_RS05470 | -
GTP diphosphokinase | ATP + GTP => AMP + Guanosine 3-diphosphate 5-triphosphate + H+ | cytoplasm | 2.7.6.5 | LPP17_RS09305 or LPP17_RS05575 or WP_003564145.1 or WP_003565701.1 | -
Riboflavin Kinase | ATP + Riboflavin => ADP + FMN + H+ | cytoplasm | 2.7.1.26 | 1256220.3.792_17_19.peg | -
FMN Adenylyltransferase | ATP + FMN + H+ => FAD + Diphosphate | cytoplasm | 2.7.7.2 | 1256220.3.792_17_19.peg | -

Subsystem: Vitamin B2 metabolism